E_coli_K12_iJO1366 (ankueken/SCC): Glycerophospholipid Metabolism (part 2 of 2)
Organism: Escherichia coli str. K-12 substr. MG1655
246 reactions and 24 genes.

125. 2-acyl-glycerophospho-glycerol acyltransferase (n-C18:1), EC 2.3.1.40
   2-Acyl-sn-glycero-3-phosphoglycerol (n-C18:1) + ATP + octadecenoate (n-C18:1) → AMP + Phosphatidylglycerol (dioctadec-11-enoyl, n-C18:1) + Diphosphate  (cytosol)
   Genes: aas [b2836]

126. aldose reductase (acetol)
   Acetol + H+ + Nicotinamide adenine dinucleotide - reduced → (R)-Propane-1,2-diol + Nicotinamide adenine dinucleotide  (cytosol)
   Genes: gldA [b3945]

127. Glycerophosphodiester phosphodiesterase (Glycerophosphocholine), EC 3.1.4.46
   sn-Glycero-3-phosphocholine + H2O → Choline + Glycerol 3-phosphate + H+  (cytosol)
   Genes: ugpQ [b3449]

128. Glycerophosphodiester phosphodiesterase (Glycerophosphocholine), EC 3.1.4.46
   sn-Glycero-3-phosphocholine + H2O → Choline + Glycerol 3-phosphate + H+  (periplasm)
   Genes: glpQ [b2239]

129. Glycerophosphodiester phosphodiesterase (Glycerophosphoserine), EC 3.1.4.46
   Glycerophosphoserine + H2O → Glycerol 3-phosphate + H+ + L-Serine  (cytosol)
   Genes: ugpQ [b3449]

130. Glycerophosphodiester phosphodiesterase (Glycerophosphoserine), EC 3.1.4.46
   Glycerophosphoserine + H2O → Glycerol 3-phosphate + H+ + L-Serine  (periplasm)
   Genes: glpQ [b2239]

131. Glycerophosphodiester phosphodiesterase (Glycerophosphoinositol), EC 3.1.4.46
   sn-Glycero-3-phospho-1-inositol + H2O → Glycerol 3-phosphate + H+ + myo-Inositol  (cytosol)
   Genes: ugpQ [b3449]

132. Glycerophosphodiester phosphodiesterase (Glycerophosphoinositol), EC 3.1.4.46
   sn-Glycero-3-phospho-1-inositol + H2O → Glycerol 3-phosphate + H+ + myo-Inositol  (periplasm)
   Genes: glpQ [b2239]

133. Lysophospholipase L2 (2-acylglycerophosphotidate, n-C12:0), EC 3.1.1.5
   2-dodecanoyl-sn-glycerol 3-phosphate + H2O → Dodecanoate (n-C12:0) + Glycerol 3-phosphate + 2 H+  (cytosol)
   Genes: pldB [b3825]

134. Lysophospholipase L2 (2-acylglycerophosphotidate, n-C14:0), EC 3.1.1.5
   2-tetradecanoyl-sn-glycerol 3-phosphate + H2O → Glycerol 3-phosphate + 2 H+ + tetradecanoate (n-C14:0)  (cytosol)
   Genes: pldB [b3825]

135. Lysophospholipase L2 (2-acylglycerophosphotidate, n-C14:1), EC 3.1.1.5
   2-tetradec-7-enoyl-sn-glycerol 3-phosphate + H2O → Glycerol 3-phosphate + 2 H+ + tetradecenoate (n-C14:1)  (cytosol)
   Genes: pldB [b3825]

136. Lysophospholipase L2 (2-acylglycerophosphotidate, n-C16:0), EC 3.1.1.5
   2-hexadecanoyl-sn-glycerol 3-phosphate + H2O → Glycerol 3-phosphate + 2 H+ + Hexadecanoate (n-C16:0)  (cytosol)
   Genes: pldB [b3825]

137. Lysophospholipase L2 (2-acylglycerophosphotidate, n-C16:1), EC 3.1.1.5
   2-hexadec-9-enoyl-sn-glycerol 3-phosphate + H2O → Glycerol 3-phosphate + 2 H+ + Hexadecenoate (n-C16:1)  (cytosol)
   Genes: pldB [b3825]

138. Lysophospholipase L2 (2-acylglycerophosphotidate, n-C18:0), EC 3.1.1.5
   2-octadecanoyl-sn-glycerol 3-phosphate + H2O → Glycerol 3-phosphate + 2 H+ + octadecanoate (n-C18:0)  (cytosol)
   Genes: pldB [b3825]

139. Lysophospholipase L2 (2-acylglycerophosphotidate, n-C18:1), EC 3.1.1.5
   2-octadec-11-enoyl-sn-glycerol 3-phosphate + H2O → Glycerol 3-phosphate + 2 H+ + octadecenoate (n-C18:1)  (cytosol)
   Genes: pldB [b3825]

140. Lysophospholipase L2 (2-acylglycerophosphoethanolamine, n-C12:0), EC 3.1.1.5
   2-Acyl-sn-glycero-3-phosphoethanolamine (n-C12:0) + H2O → Dodecanoate (n-C12:0) + sn-Glycero-3-phosphoethanolamine + H+  (cytosol)
   Genes: pldB [b3825]

141. Lysophospholipase L2 (2-acylglycerophosphoethanolamine, n-C14:0), EC 3.1.1.5
   2-Acyl-sn-glycero-3-phosphoethanolamine (n-C14:0) + H2O → sn-Glycero-3-phosphoethanolamine + H+ + tetradecanoate (n-C14:0)  (cytosol)
   Genes: pldB [b3825]

142. Lysophospholipase L2 (2-acylglycerophosphoethanolamine, n-C14:1), EC 3.1.1.5
   2-Acyl-sn-glycero-3-phosphoethanolamine (n-C14:1) + H2O → sn-Glycero-3-phosphoethanolamine + H+ + tetradecenoate (n-C14:1)  (cytosol)
   Genes: pldB [b3825]

143. Lysophospholipase L2 (2-acylglycerophosphoethanolamine, n-C16:0), EC 3.1.1.5
   2-Acyl-sn-glycero-3-phosphoethanolamine (n-C16:0) + H2O → sn-Glycero-3-phosphoethanolamine + H+ + Hexadecanoate (n-C16:0)  (cytosol)
   Genes: pldB [b3825]

144. Lysophospholipase L2 (2-acylglycerophosphoethanolamine, n-C16:1), EC 3.1.1.5
   2-Acyl-sn-glycero-3-phosphoethanolamine (n-C16:1) + H2O → sn-Glycero-3-phosphoethanolamine + H+ + Hexadecenoate (n-C16:1)  (cytosol)
   Genes: pldB [b3825]

145. Lysophospholipase L2 (2-acylglycerophosphoethanolamine, n-C18:0), EC 3.1.1.5
   2-Acyl-sn-glycero-3-phosphoethanolamine (n-C18:0) + H2O → sn-Glycero-3-phosphoethanolamine + H+ + octadecanoate (n-C18:0)  (cytosol)
   Genes: pldB [b3825]

146. Lysophospholipase L2 (2-acylglycerophosphoethanolamine, n-C18:1), EC 3.1.1.5
   2-Acyl-sn-glycero-3-phosphoethanolamine (n-C18:1) + H2O → sn-Glycero-3-phosphoethanolamine + H+ + octadecenoate (n-C18:1)  (cytosol)
   Genes: pldB [b3825]

147. Lysophospholipase L2 (2-acylglycerophosphoglycerol, n-C12:0), EC 3.1.1.5
   2-Acyl-sn-glycero-3-phosphoglycerol (n-C12:0) + H2O → Dodecanoate (n-C12:0) + Glycerophosphoglycerol + H+  (cytosol)
   Genes: pldB [b3825]

148. Lysophospholipase L2 (2-acylglycerophosphoglycerol, n-C14:0), EC 3.1.1.5
   2-Acyl-sn-glycero-3-phosphoglycerol (n-C14:0) + H2O → Glycerophosphoglycerol + H+ + tetradecanoate (n-C14:0)  (cytosol)
   Genes: pldB [b3825]

149. Lysophospholipase L2 (2-acylglycerophosphoglycerol, n-C14:1), EC 3.1.1.5
   2-Acyl-sn-glycero-3-phosphoglycerol (n-C14:1) + H2O → Glycerophosphoglycerol + H+ + tetradecenoate (n-C14:1)  (cytosol)
   Genes: pldB [b3825]

150. Lysophospholipase L2 (2-acylglycerophosphoglycerol, n-C16:0), EC 3.1.1.5
   2-Acyl-sn-glycero-3-phosphoglycerol (n-C16:0) + H2O → Glycerophosphoglycerol + H+ + Hexadecanoate (n-C16:0)  (cytosol)
   Genes: pldB [b3825]

151. Lysophospholipase L2 (2-acylglycerophosphoglycerol, n-C16:1), EC 3.1.1.5
   2-Acyl-sn-glycero-3-phosphoglycerol (n-C16:1) + H2O → Glycerophosphoglycerol + H+ + Hexadecenoate (n-C16:1)  (cytosol)
   Genes: pldB [b3825]

152. Lysophospholipase L2 (2-acylglycerophosphoglycerol, n-C18:0), EC 3.1.1.5
   2-Acyl-sn-glycero-3-phosphoglycerol (n-C18:0) + H2O → Glycerophosphoglycerol + H+ + octadecanoate (n-C18:0)  (cytosol)
   Genes: pldB [b3825]

153. Lysophospholipase L2 (2-acylglycerophosphoglycerol, n-C18:1), EC 3.1.1.5
   2-Acyl-sn-glycero-3-phosphoglycerol (n-C18:1) + H2O → Glycerophosphoglycerol + H+ + octadecenoate (n-C18:1)  (cytosol)
   Genes: pldB [b3825]

154. phosphatidylglycerol phosphate phosphatase (periplasm, n-C14:0), EC 3.1.3.27
   H2O + Phosphatidylglycerophosphate (didodecanoyl, n-C12:0) → Phosphatidylglycerol (didodecanoyl, n-C12:0) + Phosphate  (periplasm)
   Genes: pgpA [b0418] or pgpB [b1278]

155. cardiolipin synthase (periplasmic, n-C12:0)
   2 Phosphatidylglycerol (didodecanoyl, n-C12:0) ⇌ cardiolipin (tetradodecanoyl, n-C12:0) + Glycerol  (periplasm)
   Genes: clsB [b0789] or clsA [b1249]

156. cardiolipin hydrolase (periplasm, n-C12:0)
   cardiolipin (tetradodecanoyl, n-C12:0) + H2O → H+ + 1,2-didodecanoyl-sn-glycerol 3-phosphate + Phosphatidylglycerol (didodecanoyl, n-C12:0)  (periplasm)

157. Phosphatidate phosphatase (periplasmic, n-C12:0), EC 3.1.3.4
   H2O + 1,2-didodecanoyl-sn-glycerol 3-phosphate → 1,2-Diacyl-sn-glycerol (didodecanoyl, n-C12:0) + Phosphate  (periplasm)
   Genes: pgpB [b1278]

158. Phospholipase A1 (phosphatidate, n-C12:0) (periplasm), EC 3.1.1.32
   H2O + 1,2-didodecanoyl-sn-glycerol 3-phosphate → 2-dodecanoyl-sn-glycerol 3-phosphate + Dodecanoate (n-C12:0)  (periplasm)
   Genes: pldA [b3821]

159. Phospholipase A2 (phosphatidate, n-C12:0) (periplasm), EC 3.1.1.4
   H2O + 1,2-didodecanoyl-sn-glycerol 3-phosphate → 1-dodecanoyl-sn-glycerol 3-phosphate + Dodecanoate (n-C12:0) + H+  (periplasm)
   Genes: pldA [b3821]

160. Lysophospholipase L1 (2-acylglycerophosphotidate, n-C12:0) (periplasm), EC 3.1.1.5
   1-dodecanoyl-sn-glycerol 3-phosphate + H2O → Dodecanoate (n-C12:0) + Glycerol 3-phosphate + H+  (periplasm)
   Genes: tesA [b0494]

161. Phospholipase A1 (phosphatidylglycerol, n-C12:0) (periplasm), EC 3.1.1.32
   H2O + Phosphatidylglycerol (didodecanoyl, n-C12:0) → 2-Acyl-sn-glycero-3-phosphoglycerol (n-C12:0) + Dodecanoate (n-C12:0) + H+  (periplasm)
   Genes: pldA [b3821]

162. Phospholipase A2 (phosphatidylglycerol, n-C12:0) (periplasm), EC 3.1.1.4
   H2O + Phosphatidylglycerol (didodecanoyl, n-C12:0) → 1-Acyl-sn-glycero-3-phosphoglycerol (n-C12:0) + Dodecanoate (n-C12:0) + H+  (periplasm)
   Genes: pldA [b3821]

163. Lysophospholipase L1 (2-acylglycerophosphoglycerol, n-C12:0) (periplasm), EC 3.1.1.5
   1-Acyl-sn-glycero-3-phosphoglycerol (n-C12:0) + H2O → Dodecanoate (n-C12:0) + Glycerophosphoglycerol + H+  (periplasm)
   Genes: tesA [b0494]

164. Glycerophosphodiester phosphodiesterase (Glycerophosphoglycerol), EC 3.1.4.46
   Glycerophosphoglycerol + H2O → Glycerol + Glycerol 3-phosphate + H+  (periplasm)
   Genes: glpQ [b2239]

165. cardiolipin synthase (periplasmic, n-C14:0)
   2 Phosphatidylglycerol (ditetradecanoyl, n-C14:0) ⇌ cardiolipin (tetratetradecanoyl, n-C14:0) + Glycerol  (periplasm)
   Genes: clsA [b1249] or clsB [b0789]

166. cardiolipin hydrolase (periplasm, n-C14:0)
   cardiolipin (tetratetradecanoyl, n-C14:0) + H2O → H+ + 1,2-ditetradecanoyl-sn-glycerol 3-phosphate + Phosphatidylglycerol (ditetradecanoyl, n-C14:0)  (periplasm)

167. Phosphatidate phosphatase (periplasmic, n-C14:0), EC 3.1.3.4
   H2O + 1,2-ditetradecanoyl-sn-glycerol 3-phosphate → 1,2-Diacyl-sn-glycerol (ditetradecanoyl, n-C14:0) + Phosphate  (periplasm)
   Genes: pgpB [b1278]

168. Phospholipase A1 (phosphatidate, n-C14:0) (periplasm), EC 3.1.1.32
   H2O + 1,2-ditetradecanoyl-sn-glycerol 3-phosphate → 2-tetradecanoyl-sn-glycerol 3-phosphate + tetradecanoate (n-C14:0)  (periplasm)
   Genes: pldA [b3821]

169. Phospholipase A2 (phosphatidate, n-C14:0) (periplasm), EC 3.1.1.4
   H2O + 1,2-ditetradecanoyl-sn-glycerol 3-phosphate → 1-tetradecanoyl-sn-glycerol 3-phosphate + H+ + tetradecanoate (n-C14:0)  (periplasm)
   Genes: pldA [b3821]

170. Lysophospholipase L1 (2-acylglycerophosphotidate, n-C14:0) (periplasm), EC 3.1.1.5
   1-tetradecanoyl-sn-glycerol 3-phosphate + H2O → Glycerol 3-phosphate + H+ + tetradecanoate (n-C14:0)  (periplasm)
   Genes: tesA [b0494]

171. Phospholipase A1 (phosphatidylglycerol, n-C14:0) (periplasm), EC 3.1.1.32
   H2O + Phosphatidylglycerol (ditetradecanoyl, n-C14:0) → 2-Acyl-sn-glycero-3-phosphoglycerol (n-C14:0) + H+ + tetradecanoate (n-C14:0)  (periplasm)
   Genes: pldA [b3821]

172. Phospholipase A2 (phosphatidylglycerol, n-C14:0) (periplasm), EC 3.1.1.4
   H2O + Phosphatidylglycerol (ditetradecanoyl, n-C14:0) → 1-Acyl-sn-glycero-3-phosphoglycerol (n-C14:0) + H+ + tetradecanoate (n-C14:0)  (periplasm)
   Genes: pldA [b3821]

173. Lysophospholipase L1 (2-acylglycerophosphoglycerol, n-C14:0) (periplasm), EC 3.1.1.5
   1-Acyl-sn-glycero-3-phosphoglycerol (n-C14:0) + H2O → Glycerophosphoglycerol + H+ + tetradecanoate (n-C14:0)  (periplasm)
   Genes: tesA [b0494]

174. cardiolipin synthase (periplasmic, n-C14:1)
   2 Phosphatidylglycerol (ditetradec-7-enoyl, n-C14:1) ⇌ cardiolipin (tetratetradec-7-enoyl, n-C14:1) + Glycerol  (periplasm)
   Genes: clsB [b0789] or clsA [b1249]

175. cardiolipin hydrolase (periplasm, n-C14:1)
   cardiolipin (tetratetradec-7-enoyl, n-C14:1) + H2O → H+ + 1,2-ditetradec-7-enoyl-sn-glycerol 3-phosphate + Phosphatidylglycerol (ditetradec-7-enoyl, n-C14:1)  (periplasm)

176. Phosphatidate phosphatase (periplasmic, n-C14:1), EC 3.1.3.4
   H2O + 1,2-ditetradec-7-enoyl-sn-glycerol 3-phosphate → 1,2-Diacyl-sn-glycerol (ditetradec-7-enoyl, n-C14:1) + Phosphate  (periplasm)
   Genes: pgpB [b1278]

177. Phospholipase A1 (phosphatidate, n-C14:1) (periplasm), EC 3.1.1.32
   H2O + 1,2-ditetradec-7-enoyl-sn-glycerol 3-phosphate → 2-tetradec-7-enoyl-sn-glycerol 3-phosphate + tetradecenoate (n-C14:1)  (periplasm)
   Genes: pldA [b3821]

178. Phospholipase A2 (phosphatidate, n-C14:1) (periplasm), EC 3.1.1.4
   H2O + 1,2-ditetradec-7-enoyl-sn-glycerol 3-phosphate → 1-tetradec-7-enoyl-sn-glycerol 3-phosphate + H+ + tetradecenoate (n-C14:1)  (periplasm)
   Genes: pldA [b3821]

179. Lysophospholipase L1 (2-acylglycerophosphotidate, n-C14:1) (periplasm), EC 3.1.1.5
   1-tetradec-7-enoyl-sn-glycerol 3-phosphate + H2O → Glycerol 3-phosphate + H+ + tetradecenoate (n-C14:1)  (periplasm)
   Genes: tesA [b0494]

180. Phospholipase A1 (phosphatidylglycerol, n-C14:1) (periplasm), EC 3.1.1.32
   H2O + Phosphatidylglycerol (ditetradec-7-enoyl, n-C14:1) → 2-Acyl-sn-glycero-3-phosphoglycerol (n-C14:1) + H+ + tetradecenoate (n-C14:1)  (periplasm)
   Genes: pldA [b3821]

181. Phospholipase A2 (phosphatidylglycerol, n-C14:1) (periplasm), EC 3.1.1.4
   H2O + Phosphatidylglycerol (ditetradec-7-enoyl, n-C14:1) → 1-Acyl-sn-glycero-3-phosphoglycerol (n-C14:1) + H+ + tetradecenoate (n-C14:1)  (periplasm)
   Genes: pldA [b3821]

182. Lysophospholipase L1 (2-acylglycerophosphoglycerol, n-C14:1) (periplasm), EC 3.1.1.5
   1-Acyl-sn-glycero-3-phosphoglycerol (n-C14:1) + H2O → Glycerophosphoglycerol + H+ + tetradecenoate (n-C14:1)  (periplasm)
   Genes: tesA [b0494]

183. cardiolipin synthase (periplasmic, n-C16:0)
   2 Phosphatidylglycerol (dihexadecanoyl, n-C16:0) ⇌ cardiolipin (tetrahexadecanoyl, n-C16:0) + Glycerol  (periplasm)
   Genes: clsB [b0789] or clsA [b1249]

184. cardiolipin hydrolase (periplasm, n-C16:0)
   cardiolipin (tetrahexadecanoyl, n-C16:0) + H2O → H+ + 1,2-dihexadecanoyl-sn-glycerol 3-phosphate + Phosphatidylglycerol (dihexadecanoyl, n-C16:0)  (periplasm)

185. Phosphatidate phosphatase (periplasmic, n-C16:0), EC 3.1.3.4
   H2O + 1,2-dihexadecanoyl-sn-glycerol 3-phosphate → 1,2-Diacyl-sn-glycerol (dihexadecanoyl, n-C16:0) + Phosphate  (periplasm)
   Genes: pgpB [b1278]

186. Phospholipase A1 (phosphatidate, n-C16:0) (periplasm), EC 3.1.1.32
   H2O + 1,2-dihexadecanoyl-sn-glycerol 3-phosphate → 2-hexadecanoyl-sn-glycerol 3-phosphate + Hexadecanoate (n-C16:0)  (periplasm)
   Genes: pldA [b3821]

187. Phospholipase A2 (phosphatidate, n-C16:0) (periplasm), EC 3.1.1.4
   H2O + 1,2-dihexadecanoyl-sn-glycerol 3-phosphate → 1-hexadecanoyl-sn-glycerol 3-phosphate + H+ + Hexadecanoate (n-C16:0)  (periplasm)
   Genes: pldA [b3821]

188. Lysophospholipase L1 (2-acylglycerophosphotidate, n-C16:0) (periplasm), EC 3.1.1.5
   1-hexadecanoyl-sn-glycerol 3-phosphate + H2O → Glycerol 3-phosphate + H+ + Hexadecanoate (n-C16:0)  (periplasm)
   Genes: tesA [b0494]

189. Phospholipase A1 (phosphatidylglycerol, n-C16:0) (periplasm), EC 3.1.1.32
   H2O + Phosphatidylglycerol (dihexadecanoyl, n-C16:0) → 2-Acyl-sn-glycero-3-phosphoglycerol (n-C16:0) + H+ + Hexadecanoate (n-C16:0)  (periplasm)
   Genes: pldA [b3821]

190. Phospholipase A2 (phosphatidylglycerol, n-C16:0) (periplasm), EC 3.1.1.4
   H2O + Phosphatidylglycerol (dihexadecanoyl, n-C16:0) → 1-Acyl-sn-glycero-3-phosphoglycerol (n-C16:0) + H+ + Hexadecanoate (n-C16:0)  (periplasm)
   Genes: pldA [b3821]

191. Lysophospholipase L1 (2-acylglycerophosphoglycerol, n-C16:0) (periplasm), EC 3.1.1.5
   1-Acyl-sn-glycero-3-phosphoglycerol (n-C16:0) + H2O → Glycerophosphoglycerol + H+ + Hexadecanoate (n-C16:0)  (periplasm)
   Genes: tesA [b0494]

192. cardiolipin synthase (periplasmic, n-C16:1)
   2 Phosphatidylglycerol (dihexadec-9-enoyl, n-C16:1) ⇌ cardiolipin (tetrahexadec-9-enoyl, n-C16:1) + Glycerol  (periplasm)
   Genes: clsA [b1249] or clsB [b0789]

193. cardiolipin hydrolase (periplasm, n-C16:1)
   cardiolipin (tetrahexadec-9-enoyl, n-C16:1) + H2O → H+ + 1,2-dihexadec-9-enoyl-sn-glycerol 3-phosphate + Phosphatidylglycerol (dihexadec-9-enoyl, n-C16:1)  (periplasm)

194. Phosphatidate phosphatase (periplasmic, n-C16:1), EC 3.1.3.4
   H2O + 1,2-dihexadec-9-enoyl-sn-glycerol 3-phosphate → 1,2-Diacyl-sn-glycerol (dihexadec-9-enoyl, n-C16:1) + Phosphate  (periplasm)
   Genes: pgpB [b1278]

195. Phospholipase A1 (phosphatidate, n-C16:1) (periplasm), EC 3.1.1.32
   H2O + 1,2-dihexadec-9-enoyl-sn-glycerol 3-phosphate → 2-hexadec-9-enoyl-sn-glycerol 3-phosphate + Hexadecenoate (n-C16:1)  (periplasm)
   Genes: pldA [b3821]

196. Phospholipase A2 (phosphatidate, n-C16:1) (periplasm), EC 3.1.1.4
   H2O + 1,2-dihexadec-9-enoyl-sn-glycerol 3-phosphate → 1-hexadec-9-enoyl-sn-glycerol 3-phosphate + H+ + Hexadecenoate (n-C16:1)  (periplasm)
   Genes: pldA [b3821]

197. Lysophospholipase L1 (2-acylglycerophosphotidate, n-C16:1) (periplasm), EC 3.1.1.5
   1-hexadec-9-enoyl-sn-glycerol 3-phosphate + H2O → Glycerol 3-phosphate + H+ + Hexadecenoate (n-C16:1)  (periplasm)
   Genes: tesA [b0494]

198. Phospholipase A1 (phosphatidylglycerol, n-C16:1) (periplasm), EC 3.1.1.32
   H2O + Phosphatidylglycerol (dihexadec-9-enoyl, n-C16:1) → 2-Acyl-sn-glycero-3-phosphoglycerol (n-C16:1) + H+ + Hexadecenoate (n-C16:1)  (periplasm)
   Genes: pldA [b3821]

199. Phospholipase A2 (phosphatidylglycerol, n-C16:1) (periplasm), EC 3.1.1.4
   H2O + Phosphatidylglycerol (dihexadec-9-enoyl, n-C16:1) → 1-Acyl-sn-glycero-3-phosphoglycerol (n-C16:1) + H+ + Hexadecenoate (n-C16:1)  (periplasm)
   Genes: pldA [b3821]

200. Lysophospholipase L1 (2-acylglycerophosphoglycerol, n-C16:1) (periplasm), EC 3.1.1.5
   1-Acyl-sn-glycero-3-phosphoglycerol (n-C16:1) + H2O → Glycerophosphoglycerol + H+ + Hexadecenoate (n-C16:1)  (periplasm)
   Genes: tesA [b0494]

201. cardiolipin synthase (periplasmic, n-C18:0)
   2 Phosphatidylglycerol (dioctadecanoyl, n-C18:0) ⇌ cardiolipin (tetraoctadecanoyl, n-C18:0) + Glycerol  (periplasm)
   Genes: clsB [b0789] or clsA [b1249]

202. cardiolipin hydrolase (periplasm, n-C18:0)
   cardiolipin (tetraoctadecanoyl, n-C18:0) + H2O → H+ + 1,2-dioctadecanoyl-sn-glycerol 3-phosphate + Phosphatidylglycerol (dioctadecanoyl, n-C18:0)  (periplasm)

203. Phosphatidate phosphatase (periplasmic, n-C18:0), EC 3.1.3.4
   H2O + 1,2-dioctadecanoyl-sn-glycerol 3-phosphate → 1,2-Diacyl-sn-glycerol (dioctadecanoyl, n-C18:0) + Phosphate  (periplasm)
   Genes: pgpB [b1278]

204. Phospholipase A1 (phosphatidate, n-C18:0) (periplasm), EC 3.1.1.32
   H2O + 1,2-dioctadecanoyl-sn-glycerol 3-phosphate → 2-octadecanoyl-sn-glycerol 3-phosphate + octadecanoate (n-C18:0)  (periplasm)
   Genes: pldA [b3821]

205. Phospholipase A2 (phosphatidate, n-C18:0) (periplasm), EC 3.1.1.4
   H2O + 1,2-dioctadecanoyl-sn-glycerol 3-phosphate → 1-octadecanoyl-sn-glycerol 3-phosphate + H+ + octadecanoate (n-C18:0)  (periplasm)
   Genes: pldA [b3821]

206. Lysophospholipase L1 (2-acylglycerophosphotidate, n-C18:0) (periplasm), EC 3.1.1.5
   1-octadecanoyl-sn-glycerol 3-phosphate + H2O → Glycerol 3-phosphate + H+ + octadecanoate (n-C18:0)  (periplasm)
   Genes: tesA [b0494]

207. Phospholipase A1 (phosphatidylglycerol, n-C18:0) (periplasm), EC 3.1.1.32
   H2O + Phosphatidylglycerol (dioctadecanoyl, n-C18:0) → 2-Acyl-sn-glycero-3-phosphoglycerol (n-C18:0) + H+ + octadecanoate (n-C18:0)  (periplasm)
   Genes: pldA [b3821]

208. Phospholipase A2 (phosphatidylglycerol, n-C18:0) (periplasm), EC 3.1.1.4
   H2O + Phosphatidylglycerol (dioctadecanoyl, n-C18:0) → 1-Acyl-sn-glycero-3-phosphoglycerol (n-C18:0) + H+ + octadecanoate (n-C18:0)  (periplasm)
   Genes: pldA [b3821]

209. Lysophospholipase L1 (2-acylglycerophosphoglycerol, n-C18:0) (periplasm), EC 3.1.1.5
   1-Acyl-sn-glycero-3-phosphoglycerol (n-C18:0) + H2O → Glycerophosphoglycerol + H+ + octadecanoate (n-C18:0)  (periplasm)
   Genes: tesA [b0494]

210. cardiolipin synthase (periplasmic, n-C18:1)
   2 Phosphatidylglycerol (dioctadec-11-enoyl, n-C18:1) ⇌ cardiolipin (tetraoctadec-11-enoyl, n-C18:1) + Glycerol  (periplasm)
   Genes: clsB [b0789] or clsA [b1249]

211. cardiolipin hydrolase (periplasm, n-C18:1)
   cardiolipin (tetraoctadec-11-enoyl, n-C18:1) + H2O → H+ + 1,2-dioctadec-11-enoyl-sn-glycerol 3-phosphate + Phosphatidylglycerol (dioctadec-11-enoyl, n-C18:1)  (periplasm)

212. Phosphatidate phosphatase (periplasmic, n-C18:1), EC 3.1.3.4
   H2O + 1,2-dioctadec-11-enoyl-sn-glycerol 3-phosphate → 1,2-Diacyl-sn-glycerol (dioctadec-11-enoyl, n-C18:1) + Phosphate  (periplasm)
   Genes: pgpB [b1278]

213. Phospholipase A1 (phosphatidate, n-C18:1) (periplasm), EC 3.1.1.32
   H2O + 1,2-dioctadec-11-enoyl-sn-glycerol 3-phosphate → 2-octadec-11-enoyl-sn-glycerol 3-phosphate + octadecenoate (n-C18:1)  (periplasm)
   Genes: pldA [b3821]

214. Phospholipase A2 (phosphatidate, n-C18:1) (periplasm), EC 3.1.1.4
   H2O + 1,2-dioctadec-11-enoyl-sn-glycerol 3-phosphate → 1-octadec-11-enoyl-sn-glycerol 3-phosphate + H+ + octadecenoate (n-C18:1)  (periplasm)
   Genes: pldA [b3821]

215. Lysophospholipase L1 (2-acylglycerophosphotidate, n-C18:1) (periplasm), EC 3.1.1.5
   1-octadec-11-enoyl-sn-glycerol 3-phosphate + H2O → Glycerol 3-phosphate + H+ + octadecenoate (n-C18:1)  (periplasm)
   Genes: tesA [b0494]

216. Phospholipase A1 (phosphatidylglycerol, n-C18:1) (periplasm), EC 3.1.1.32
   H2O + Phosphatidylglycerol (dioctadec-11-enoyl, n-C18:1) → 2-Acyl-sn-glycero-3-phosphoglycerol (n-C18:1) + H+ + octadecenoate (n-C18:1)  (periplasm)
   Genes: pldA [b3821]

217. Phospholipase A2 (phosphatidylglycerol, n-C18:1) (periplasm), EC 3.1.1.4
   H2O + Phosphatidylglycerol (dioctadec-11-enoyl, n-C18:1) → 1-Acyl-sn-glycero-3-phosphoglycerol (n-C18:1) + H+ + octadecenoate (n-C18:1)  (periplasm)
   Genes: pldA [b3821]

218. Lysophospholipase L1 (2-acylglycerophosphoglycerol, n-C18:1) (periplasm), EC 3.1.1.5
   1-Acyl-sn-glycero-3-phosphoglycerol (n-C18:1) + H2O → Glycerophosphoglycerol + H+ + octadecenoate (n-C18:1)  (periplasm)
   Genes: tesA [b0494]

219. phosphatidylglycerol phosphate phosphatase (periplasm, n-C14:0), EC 3.1.3.27
   H2O + Phosphatidylglycerophosphate (ditetradecanoyl, n-C14:0) → Phosphatidylglycerol (ditetradecanoyl, n-C14:0) + Phosphate  (periplasm)
   Genes: pgpA [b0418] or pgpB [b1278]

220. phosphatidylglycerol phosphate phosphatase (periplasm, n-C14:1), EC 3.1.3.27
   H2O + Phosphatidylglycerophosphate (ditetradec-7-enoyl, n-C14:1) → Phosphatidylglycerol (ditetradec-7-enoyl, n-C14:1) + Phosphate  (periplasm)
   Genes: pgpA [b0418] or pgpB [b1278]

221. phosphatidylglycerol phosphate phosphatase (periplasm, n-C16:0), EC 3.1.3.27
   H2O + Phosphatidylglycerophosphate (dihexadecanoyl, n-C16:0) → Phosphatidylglycerol (dihexadecanoyl, n-C16:0) + Phosphate  (periplasm)
   Genes: pgpA [b0418] or pgpB [b1278]

222. phosphatidylglycerol phosphate phosphatase (periplasm, n-C16:1), EC 3.1.3.27
   H2O + Phosphatidylglycerophosphate (dihexadec-9-enoyl, n-C16:1) → Phosphatidylglycerol (dihexadec-9-enoyl, n-C16:1) + Phosphate  (periplasm)
   Genes: pgpA [b0418] or pgpB [b1278]

223. phosphatidylglycerol phosphate phosphatase (periplasm, n-C18:0), EC 3.1.3.27
   H2O + Phosphatidylglycerophosphate (dioctadecanoyl, n-C18:0) → Phosphatidylglycerol (dioctadecanoyl, n-C18:0) + Phosphate  (periplasm)
   Genes: pgpA [b0418] or pgpB [b1278]

224. phosphatidylglycerol phosphate phosphatase (periplasm, n-C18:1), EC 3.1.3.27
   H2O + Phosphatidylglycerophosphate (dioctadec-11-enoyl, n-C18:1) → Phosphatidylglycerol (dioctadec-11-enoyl, n-C18:1) + Phosphate  (periplasm)
   Genes: pgpA [b0418] or pgpB [b1278]

225. Phospholipase A1 (phosphatidylethanolamine, n-C12:0) (periplasm), EC 3.1.1.32
   H2O + phosphatidylethanolamine (didodecanoyl, n-C12:0) → 2-Acyl-sn-glycero-3-phosphoethanolamine (n-C12:0) + Dodecanoate (n-C12:0) + H+  (periplasm)
   Genes: pldA [b3821]

226. Phospholipase A1 (phosphatidylethanolamine, n-C14:0) (periplasm), EC 3.1.1.32
   H2O + phosphatidylethanolamine (ditetradecanoyl, n-C14:0) → 2-Acyl-sn-glycero-3-phosphoethanolamine (n-C14:0) + H+ + tetradecanoate (n-C14:0)  (periplasm)
   Genes: pldA [b3821]

227. Phospholipase A1 (phosphatidylethanolamine, n-C14:1) (periplasm), EC 3.1.1.32
   H2O + phosphatidylethanolamine (ditetradec-7-enoyl, n-C14:1) → 2-Acyl-sn-glycero-3-phosphoethanolamine (n-C14:1) + H+ + tetradecenoate (n-C14:1)  (periplasm)
   Genes: pldA [b3821]

228. Phospholipase A1 (phosphatidylethanolamine, n-C16:0) (periplasm), EC 3.1.1.32
   H2O + phosphatidylethanolamine (dihexadecanoyl, n-C16:0) → 2-Acyl-sn-glycero-3-phosphoethanolamine (n-C16:0) + H+ + Hexadecanoate (n-C16:0)  (periplasm)
   Genes: pldA [b3821]

229. Phospholipase A1 (phosphatidylethanolamine, n-C16:1) (periplasm), EC 3.1.1.32
   H2O + phosphatidylethanolamine (dihexadec-9enoyl, n-C16:1) → 2-Acyl-sn-glycero-3-phosphoethanolamine (n-C16:1) + H+ + Hexadecenoate (n-C16:1)  (periplasm)
   Genes: pldA [b3821]

230. Phospholipase A1 (phosphatidylethanolamine, n-C18:0) (periplasm), EC 3.1.1.32
   H2O + phosphatidylethanolamine (dioctadecanoyl, n-C18:0) → 2-Acyl-sn-glycero-3-phosphoethanolamine (n-C18:0) + H+ + octadecanoate (n-C18:0)  (periplasm)
   Genes: pldA [b3821]

231. Phospholipase A1 (phosphatidylethanolamine, n-C18:1) (periplasm), EC 3.1.1.32
   H2O + phosphatidylethanolamine (dioctadec-11-enoyl, n-C18:1) → 2-Acyl-sn-glycero-3-phosphoethanolamine (n-C18:1) + H+ + octadecenoate (n-C18:1)  (periplasm)
   Genes: pldA [b3821]

232. Phospholipase A2 (phosphatidylethanolamine, n-C12:0) (periplasm), EC 3.1.1.4
   H2O + phosphatidylethanolamine (didodecanoyl, n-C12:0) → 1-Acyl-sn-glycero-3-phosphoethanolamine (n-C12:0) + Dodecanoate (n-C12:0) + H+  (periplasm)
   Genes: pldA [b3821]

233. Lysophospholipase L1 (2-acylglycerophosphoethanolamine, n-C12:0) (periplasm), EC 3.1.1.5
   1-Acyl-sn-glycero-3-phosphoethanolamine (n-C12:0) + H2O → Dodecanoate (n-C12:0) + sn-Glycero-3-phosphoethanolamine + H+  (periplasm)
   Genes: tesA [b0494]

234. Glycerophosphodiester phosphodiesterase (Glycerophosphoethanolamine), EC 3.1.4.46
   sn-Glycero-3-phosphoethanolamine + H2O → Ethanolamine + Glycerol 3-phosphate + H+  (periplasm)
   Genes: glpQ [b2239]

235. Phospholipase A2 (phosphatidylethanolamine, n-C14:0) (periplasm), EC 3.1.1.4
   H2O + phosphatidylethanolamine (ditetradecanoyl, n-C14:0) → 1-Acyl-sn-glycero-3-phosphoethanolamine (n-C14:0) + H+ + tetradecanoate (n-C14:0)  (periplasm)
   Genes: pldA [b3821]

236. Lysophospholipase L1 (2-acylglycerophosphoethanolamine, n-C14:0) (periplasm), EC 3.1.1.5
   1-Acyl-sn-glycero-3-phosphoethanolamine (n-C14:0) + H2O → sn-Glycero-3-phosphoethanolamine + H+ + tetradecanoate (n-C14:0)  (periplasm)
   Genes: tesA [b0494]

237. Phospholipase A2 (phosphatidylethanolamine, n-C14:1) (periplasm), EC 3.1.1.4
   H2O + phosphatidylethanolamine (ditetradec-7-enoyl, n-C14:1) → 1-Acyl-sn-glycero-3-phosphoethanolamine (n-C14:1) + H+ + tetradecenoate (n-C14:1)  (periplasm)
   Genes: pldA [b3821]

238. Lysophospholipase L1 (2-acylglycerophosphoethanolamine, n-C14:1) (periplasm), EC 3.1.1.5
   1-Acyl-sn-glycero-3-phosphoethanolamine (n-C14:1) + H2O → sn-Glycero-3-phosphoethanolamine + H+ + tetradecenoate (n-C14:1)  (periplasm)
   Genes: tesA [b0494]

239. Phospholipase A2 (phosphatidylethanolamine, n-C16:0) (periplasm), EC 3.1.1.4
   H2O + phosphatidylethanolamine (dihexadecanoyl, n-C16:0) → 1-Acyl-sn-glycero-3-phosphoethanolamine (n-C16:0) + H+ + Hexadecanoate (n-C16:0)  (periplasm)
   Genes: pldA [b3821]

240. Lysophospholipase L1 (2-acylglycerophosphoethanolamine, n-C16:0) (periplasm), EC 3.1.1.5
   1-Acyl-sn-glycero-3-phosphoethanolamine (n-C16:0) + H2O → sn-Glycero-3-phosphoethanolamine + H+ + Hexadecanoate (n-C16:0)  (periplasm)
   Genes: tesA [b0494]

241. Phospholipase A2 (phosphatidylethanolamine, n-C16:1) (periplasm), EC 3.1.1.4
   H2O + phosphatidylethanolamine (dihexadec-9enoyl, n-C16:1) → 1-Acyl-sn-glycero-3-phosphoethanolamine (n-C16:1) + H+ + Hexadecenoate (n-C16:1)  (periplasm)
   Genes: pldA [b3821]

242. Lysophospholipase L1 (2-acylglycerophosphoethanolamine, n-C16:1) (periplasm), EC 3.1.1.5
   1-Acyl-sn-glycero-3-phosphoethanolamine (n-C16:1) + H2O → sn-Glycero-3-phosphoethanolamine + H+ + Hexadecenoate (n-C16:1)  (periplasm)
   Genes: tesA [b0494]

243. Phospholipase A2 (phosphatidylethanolamine, n-C18:0) (periplasm), EC 3.1.1.4
   H2O + phosphatidylethanolamine (dioctadecanoyl, n-C18:0) → 1-Acyl-sn-glycero-3-phosphoethanolamine (n-C18:0) + H+ + octadecanoate (n-C18:0)  (periplasm)
   Genes: pldA [b3821]

244. Lysophospholipase L1 (2-acylglycerophosphoethanolamine, n-C18:0) (periplasm), EC 3.1.1.5
   1-Acyl-sn-glycero-3-phosphoethanolamine (n-C18:0) + H2O → sn-Glycero-3-phosphoethanolamine + H+ + octadecanoate (n-C18:0)  (periplasm)
   Genes: tesA [b0494]

245. Phospholipase A2 (phosphatidylethanolamine, n-C18:1) (periplasm), EC 3.1.1.4
   H2O + phosphatidylethanolamine (dioctadec-11-enoyl, n-C18:1) → 1-Acyl-sn-glycero-3-phosphoethanolamine (n-C18:1) + H+ + octadecenoate (n-C18:1)  (periplasm)
   Genes: pldA [b3821]

246. Lysophospholipase L1 (2-acylglycerophosphoethanolamine, n-C18:1) (periplasm), EC 3.1.1.5
   1-Acyl-sn-glycero-3-phosphoethanolamine (n-C18:1) + H2O → sn-Glycero-3-phosphoethanolamine + H+ + octadecenoate (n-C18:1)  (periplasm)
   Genes: tesA [b0494]